Pathway: Alanine, aspartate and glutamate metabolism - Chitinophaga sp. XS-30
KEGG pathway chit00250
Organism: Chitinophaga sp. XS-30 (Prokaryotes > Bacteria > Bacteroidota > Chitinophaga)
The steps and any description are KEGG's general ones. This genome's genes are matched to them by orthology.
Class: Metabolism > Amino acid metabolism

Reactions
* Succinate semialdehyde => Succinate. Succinate semialdehyde + NAD+ + H2O <=> Succinate + NADH + H+ (R00713, EC 1.2.1.16). Catalysed by succinate-semialdehyde dehydrogenase / glutarate-semialdehyde dehydrogenase: FW415_10485.
* Succinate semialdehyde => Succinate. Succinate semialdehyde + NADP+ + H2O <=> Succinate + NADPH + H+ (R00714, EC 1.2.1.16, 1.2.1.79). Catalysed by succinate-semialdehyde dehydrogenase / glutarate-semialdehyde dehydrogenase: FW415_10485.
* L-Glutamate <=> Ammonia + 2-Oxoglutarate. L-Glutamate + NAD+ + H2O <=> 2-Oxoglutarate + Ammonia + NADH + H+ (R00243, EC 1.4.1.3). Catalysed by glutamate dehydrogenase (NAD(P)+): FW415_23290.
* L-Glutamate <=> Ammonia + 2-Oxoglutarate. L-Glutamate + NADP+ + H2O <=> 2-Oxoglutarate + Ammonia + NADPH + H+ (R00248, EC 1.4.1.13, 1.4.1.3). Catalysed by glutamate dehydrogenase (NAD(P)+): FW415_23290; glutamate synthase (NADPH) large chain: gltB (FW415_04415); glutamate synthase (NADPH) small chain: FW415_04410.
* L-Glutamine + 2-Oxoglutarate => L-Glutamate. 2 L-Glutamate + NADP+ <=> L-Glutamine + 2-Oxoglutarate + NADPH + H+ (R00114, EC 1.4.1.13). Catalysed by glutamate synthase (NADPH) large chain: gltB; glutamate synthase (NADPH) small chain: FW415_04410.
* L-Glutamate => L-Glutamine. ATP + L-Glutamate + Ammonia <=> ADP + Orthophosphate + L-Glutamine (R00253, EC 6.3.1.2). Catalysed by glutamine synthetase: FW415_22400.
* L-Glutamine => Ammonia + L-Glutamate. L-Glutamine + H2O <=> L-Glutamate + Ammonia (R00256, EC 3.5.1.2, 6.3.5.5). Catalysed by carbamoyl-phosphate synthase large subunit: carB (FW415_05085); carbamoyl-phosphate synthase small subunit: carA (FW415_22505); phosphoribosylformylglycinamidine synthase subunit PurQ / glutaminase: purQ (FW415_01745).
* L-Glutamine => Carbamoyl phosphate. 2 ATP + L-Glutamine + HCO3- + H2O <=> 2 ADP + Orthophosphate + L-Glutamate + Carbamoyl phosphate (R00575, EC 6.3.5.5). Catalysed by carbamoyl-phosphate synthase large subunit: carB; carbamoyl-phosphate synthase small subunit: carA.
* 2-Oxoglutaramate => 2-Oxoglutarate. 2-Oxoglutaramate + H2O <=> 2-Oxoglutarate + Ammonia (R00269, EC 3.5.1.3). Catalysed by omega-amidase: FW415_02645.
* L-Glutamine => D-Glucosamine 6-phosphate. L-Glutamine + D-Fructose 6-phosphate <=> L-Glutamate + D-Glucosamine 6-phosphate (R00768, EC 2.6.1.16). Catalysed by glutamine---fructose-6-phosphate transaminase (isomerizing): glmS (FW415_09780).
* L-Glutamine => 5-Phosphoribosylamine. 5-Phosphoribosylamine + Diphosphate + L-Glutamate <=> L-Glutamine + 5-Phospho-alpha-D-ribose 1-diphosphate + H2O (R01072, EC 2.4.2.14). Catalysed by amidophosphoribosyltransferase: FW415_03610.
* (S)-1-Pyrroline-5-carboxylate <=> L-Glutamate. (S)-1-Pyrroline-5-carboxylate + NAD+ + 2 H2O <=> L-Glutamate + NADH + H+ (R00707, EC 1.2.1.88). Catalysed by 1-pyrroline-5-carboxylate dehydrogenase: pruA (FW415_16510).
* (S)-1-Pyrroline-5-carboxylate <=> L-Glutamate. (S)-1-Pyrroline-5-carboxylate + NADP+ + 2 H2O <=> L-Glutamate + NADPH + H+ (R00708, EC 1.2.1.88). Catalysed by 1-pyrroline-5-carboxylate dehydrogenase: pruA.
* Pyruvate => L-Alanine. L-Alanine + NAD+ + H2O <=> Pyruvate + Ammonia + NADH + H+ (R00396, EC 1.4.1.1). Catalysed by alanine dehydrogenase: FW415_06770.
* 2-Oxosuccinamate => Oxaloacetate. 2-Oxosuccinamate + H2O <=> Oxaloacetate + Ammonia (R00348, EC 3.5.1.3). Catalysed by omega-amidase: FW415_02645.
* L-Aspartate <=> Oxaloacetate. L-Aspartate + 2-Oxoglutarate <=> Oxaloacetate + L-Glutamate (R00355, EC 2.6.1.1). Catalysed by aspartate aminotransferase: FW415_03920, FW415_12800, FW415_22500.
* L-Aspartate => Oxaloacetate. L-Aspartate + H2O + Oxygen <=> Oxaloacetate + Ammonia + Hydrogen peroxide (R00357, EC 1.4.3.16). Catalysed by L-aspartate oxidase: nadB (FW415_05205).
* L-Asparagine => L-Aspartate. L-Asparagine + H2O <=> L-Aspartate + Ammonia (R00485, EC 3.5.1.1). Catalysed by L-asparaginase: FW415_06265; L-asparaginase / beta-aspartyl-peptidase: FW415_12365.
* L-Aspartate => Fumarate. L-Aspartate <=> Fumarate + Ammonia (R00490, EC 4.3.1.1). Catalysed by aspartate ammonia-lyase: aspA (FW415_03555).
* L-Aspartate <=> L-Asparagine. ATP + L-Aspartate + L-Glutamine + H2O <=> AMP + Diphosphate + L-Asparagine + L-Glutamate (R00578, EC 6.3.5.4). Catalysed by asparagine synthase (glutamine-hydrolysing): asnB (FW415_17580).
* L-Aspartate => N6-(1,2-Dicarboxyethyl)-AMP. GTP + IMP + L-Aspartate <=> GDP + Orthophosphate + N6-(1,2-Dicarboxyethyl)-AMP (R01135, EC 6.3.4.4). Catalysed by adenylosuccinate synthase: FW415_01775.
* N6-(1,2-Dicarboxyethyl)-AMP => Fumarate. N6-(1,2-Dicarboxyethyl)-AMP <=> Fumarate + AMP (R01083, EC 4.3.2.2). Catalysed by adenylosuccinate lyase: purB (FW415_16370).
* L-Aspartate => N-Carbamoyl-L-aspartate. Carbamoyl phosphate + L-Aspartate <=> Orthophosphate + N-Carbamoyl-L-aspartate (R01397, EC 2.1.3.2). Catalysed by aspartate carbamoyltransferase catalytic subunit: FW415_16470.
* L-Aspartate => N-(L-Arginino)succinate. ATP + L-Citrulline + L-Aspartate <=> AMP + Diphosphate + N-(L-Arginino)succinate (R01954, EC 6.3.4.5). Catalysed by argininosuccinate synthase: argG (FW415_09215).
* N-(L-Arginino)succinate => Fumarate. N-(L-Arginino)succinate <=> Fumarate + L-Arginine (R01086, EC 4.3.2.1). Catalysed by argininosuccinate lyase: argH (FW415_09250).
